KBase model GCF_000949425.1: Amino sugar and nucleotide sugar metabolism
Organism: Paenibacillus sp. IHBB 10380
12 reactions and 18 genes.
The model file names no subsystems; reactions are grouped by the subsystem or pathway that their identifiers have in BiGG, VMH, KEGG or MetaCyc, so a group may be only a fragment of its pathway.

- CDP-glucose → H2O + CDP-4-dehydro-6-deoxy-D-glucose in the cytosol. CDPglucose 4,6-hydro-lyase (EC 4.2.1.45), encoded by UB51_RS02715.
- H2O + N-Acetyl-D-glucosamine 6-phosphate ⇌ Acetate + D-Glucosamine phosphate in the cytosol. N-Acetyl-D-glucosamine-6-phosphate amidohydrolase (EC 3.5.1.25), encoded by UB51_RS19095 and UB51_RS01550.
- H2O + D-Glucosamine phosphate → NH3 + D-fructose-6-phosphate in the cytosol. D-glucosamine-6-phosphate aminohydrolase (ketol isomerizing) (EC 3.5.99.6), encoded by UB51_RS01545.
- D-Glucosamine1-phosphate ⇌ D-Glucosamine phosphate in the cytosol. D-Glucosamine 1-phosphate 1,6-phosphomutase (EC 5.4.2.10), encoded by UB51_RS19255.
- NADP + UDP-MurNAc ⇌ NADPH + H+ + UDP-N-acetylglucosamine enolpyruvate in the cytosol. UDP-N-acetylmuramate:NADP+ oxidoreductase (EC 1.1.1.158, 1.3.1.98), encoded by UB51_RS08725 and UB51_RS03730.
- UDP-N-acetylglucosamine + Phosphoenolpyruvate ⇌ Phosphate + UDP-N-acetylglucosamine enolpyruvate in the cytosol. Phosphoenolpyruvate:UDP-N-acetyl-D-glucosamine 1-carboxyvinyl-transferase (EC 2.5.1.7), encoded by UB51_RS20290 and UB51_RS22685 and UB51_RS03735.
- H2O + Chitobiose → 2 N-Acetyl-D-glucosamine in the cytosol. chitobiose N-acetylglucosaminohydrolase (EC 3.2.1.52), encoded by UB51_RS11665 and UB51_RS04765 and UB51_RS09450.
- Acetyl-CoA + D-Glucosamine1-phosphate → CoA + H+ + N-Acetyl-D-glucosamine1-phosphate in the cytosol. Acetyl-CoA:D-glucosamine-1-phosphate N-acetyltransferase (EC 2.3.1.157), encoded by UB51_RS22290.
- UTP + N-Acetyl-D-glucosamine1-phosphate ⇌ PPi + UDP-N-acetylglucosamine in the cytosol. UTP:N-acetyl-alpha-D-glucosamine-1-phosphate uridylyltransferase (EC 2.7.7.23), encoded by UB51_RS22290.
- H2O + UDP-N-acetylglucosamine → UDP + N-Acetyl-D-mannosamine in the cytosol. UDP-N-acetyl-D-glucosamine 2-epimerase (EC 3.2.1.183, 5.1.3.14), encoded by UB51_RS01960 and UB51_RS20350.
- UDP-N-acetylglucosamine ⇌ UDP-N-acetyl-D-galactosamine in the cytosol. UDP-N-acetyl-D-glucosamine 4-epimerase (EC 5.1.3.2, 5.1.3.7), encoded by UB51_RS02740 and UB51_RS01975.
- UDP-N-acetylglucosamine ⇌ UDP-N-acetyl-D-mannosamine in the cytosol. UDP-N-acetyl-D-glucosamine 2-epimerase (EC 5.1.3.14), encoded by UB51_RS01960 and UB51_RS20350.